One subsystem of 1235997.0 (lanl/friendlyNets), a genome-scale metabolic model of Hydrobacter penzbergensis: 16 reactions and 11 genes.
The model file names no subsystems; reactions are grouped by the subsystem or pathway that their identifiers have in BiGG, VMH, KEGG or MetaCyc, so a group may be only a fragment of its pathway.

1. L-Tyrosine:2-oxoglutarate aminotransferase, EC 2.6.1.1, 2.6.1.5, 2.6.1.57
   2-Oxoglutarate + L-Tyrosine <=> L-Glutamate + p-hydroxyphenylpyruvate  (cytosol)
   Genes: SDW86228.1 or SDX54710.1 or SDX26811.1 or SDX26811.1 or SDX26811.1 or SDX37977.1 or SDX58145.1 or SDX50437.1

2. 4-Hydroxyphenylpyruvate:oxygen oxidoreductase (hydroxylating,decarboxylating), EC 1.13.11.27
   O2 + p-hydroxyphenylpyruvate => CO2 + Homogentisate  (cytosol)
   Genes: SDW05728.1

3. chorismate hydro-lyase (3-[(1-carboxyvinyl)oxy]benzoate-forming), EC 4.2.1.151
   Chorismate <=> 3-[(1-Carboxyethenyl)oxy]benzoic acid + H2O  (cytosol)
   Genes: SDW09197.1

4. S-adenosyl-L-methionine:3-[(1-carboxyvinyl)-oxy]benzoate adenosyltransferase (bicarbonate-hydrolysing, 6-amino-6-deoxyfutalosine-forming), EC 2.5.1.120
   H2O + S-Adenosyl-L-methionine + 3-[(1-Carboxyethenyl)oxy]benzoic acid <=> 3-{3-[(2R,3S,4R,5R)-5-(6-amino-9H-purin-9-yl)-3,4-dihydroxytetrahydrofuran-2-yl]propanoyl}benzoate + L-Methionine + H+ + H2CO3  (cytosol)
   Genes: SDX50549.1

5. dehypoxanthine futalosine:S-adenosyl-L-methionine oxidoreductase (cyclizing), EC 1.21.98.1, 1.21.99.2
   Dehypoxanthine futalosine + S-Adenosyl-L-methionine <=> Cyclic de-hypoxanthine futalosine + L-Methionine + H+ + 5'-Deoxyadenosine  (cytosol)
   Genes: SDW60198.1

6. chorismate pyruvate-lyase (4-hydroxybenzoate-forming), EC 4.1.3.40
   Chorismate => 4-Hydroxybenzoate + Pyruvate  (cytosol)

7. all-trans-octaprenyl-diphosphate:4-hydroxybenzoate 3-octaprenyltransferase, EC 2.5.1.-, 2.5.1.39
   4-Hydroxybenzoate + Farnesylfarnesylgeraniol => 3-Octaprenyl-4-hydroxybenzoate + PPi + H+  (cytosol)

8. Chorismate hydroxymutase, EC 5.4.4.2, 5.4.99.6
   Chorismate => Isochorismate  (cytosol)

9. 2-succinyl-5-enolpyruvyl-6-hydroxy-3-cyclohexene-1-carboxylate synthase, EC 2.2.1.9
   Isochorismate + 2-Oxoglutarate + H+ => CO2 + 2-Succinyl-5-enolpyruvyl-6-hydroxy-3-cyclohexene-1-carboxylate  (cytosol)

10. 2-succinyl-6-hydroxy-2,4-cyclohexadiene-1-carboxylate synthase, EC 4.2.99.20
   2-Succinyl-5-enolpyruvyl-6-hydroxy-3-cyclohexene-1-carboxylate => SHCHC + Pyruvate  (cytosol)

11. (1R,6R)-6-hydroxy-2-succinylcyclohexa-2,4-diene-1-carboxylate hydrolyase (2-succinylbenzoate-forming), EC 4.2.1.113
   SHCHC => H2O + Succinylbenzoate  (cytosol)

12. O-Succinylbenzoate:CoA ligase (AMP-forming), EC 6.2.1.26
   Succinylbenzoate + ATP + CoA => PPi + AMP + H+ + Succinylbenzoyl-CoA  (cytosol)

13. rxn03396, EC 1.14.13.-
   2-Octaprenyl-6-methoxyphenol + NADPH + O2 => H2O + NADP + H+ + 2-Octaprenyl-6-methoxy-1,4-benzoquinone  (cytosol)

14. rxn03397_c0, EC 2.1.1.201
   2-Octaprenyl-6-methoxy-1,4-benzoquinone + S-Adenosyl-L-methionine => 2-Octaprenyl-3-methyl-6-methoxy-1,4-benzoquinone + S-Adenosyl-homocysteine + H+  (cytosol)
   Genes: SDX11411.1

15. 2-Octaprenyl-3-methyl-6-methoxy-1,4-benzoquinone ,NADPH2:oxygen oxidoreductase, EC 1.14.13.-
   NADPH + O2 + H+ + 2-Octaprenyl-3-methyl-6-methoxy-1,4-benzoquinone => 2-Octaprenyl-3-methyl-5-hydroxy-6-methoxy-1,4-benzoquinone + H2O + NADP  (cytosol)

16. R08588, EC 1.21.-.-
   Dehypoxanthine futalosine => 2 H+ + Cyclic de-hypoxanthine futalosine  (cytosol)

Subsystem: Ubiquinone and other terpenoid-quinone biosynthesis